A KEGG organism pathway
Organism: Microbacterium phoenicis (Prokaryotes > Bacteria > Actinomycetota > Microbacterium)
Derived from the reference map by orthology, which does not show that the pathway is active here.
Only part of this genome's gene assignments is listed here.

Reactions:
- dTMP => dTDP. ATP + dTMP <=> ADP + dTDP (R02094, EC 2.7.4.9). Catalysed by dTMP kinase: tmk (ABCU91_06505).
- Hypoxanthine => IMP. IMP + Diphosphate <=> Hypoxanthine + 5-Phospho-alpha-D-ribose 1-diphosphate (R01132, EC 2.4.2.8). Catalysed by hypoxanthine phosphoribosyltransferase: hpt (ABCU91_03960).
- Guanine => GMP. GMP + Diphosphate <=> Guanine + 5-Phospho-alpha-D-ribose 1-diphosphate (R01229, EC 2.4.2.8). Catalysed by hypoxanthine phosphoribosyltransferase: hpt.
- dUMP => dUDP. ATP + dUMP <=> ADP + dUDP (R02098, EC 2.7.4.9). Catalysed by dTMP kinase: tmk.
- dCTP => dUTP. dCTP + H2O <=> dUTP + Ammonia (R02325, EC 3.5.4.13). Catalysed by dCTP deaminase: dcd (ABCU91_01795).
- Xanthine => Xanthosine 5'-phosphate. Xanthosine 5'-phosphate + Diphosphate <=> Xanthine + 5-Phospho-alpha-D-ribose 1-diphosphate (R02142, EC 2.4.2.8). Catalysed by hypoxanthine phosphoribosyltransferase: hpt.

The pathway described above: Nucleotide metabolism - Microbacterium phoenicis
KEGG pathway mphb01232
Class: Pathway map
